AGORA2 Streptococcus agalactiae GB00954: Pyrimidine catabolism
Organism: Streptococcus agalactiae GB00954
12 reactions and 12 genes.

reaction | equation | compartment | EC | gene rule | PMID
2DOHMC5DPT: ATP:2-deoxy-5-hydroxymethylcytidine-5-diphosphate phosphotransferase | 2-Deoxy-5-hydroxymethylcytidine-5-diphosphate + ATP <=> 2-Deoxy-5-hydroxymethylcytidine-5-triphosphate + ADP | cytosol | - | ndk | -
DCMPDAi: dCMP deaminase irreversible | dCMP + H2O + H+ => dUMP + Ammonium | cytosol | - | SAG0368_RS0108750 | -
NTD1: 5-Nucleotidase (dUMP) | dUMP + H2O => Deoxyuridine + phosphate | cytosol | 3.1.3.5, 3.1.3.89 | SAG0368_RS0101525 | -
DCTPAH: dCTP aminohydrolase (dUMP-forming) | dCTP + 2 H2O => dUMP + Ammonium + Diphosphate | cytosol | - | WP_000526762.1 or SAG0368_RS0105420 | -
DUTPDP: DUTP Diphosphatase | dUTP + H2O => dUMP + H+ + Diphosphate | cytosol | 3.6.1.-, 3.6.1.23, 3.6.1.9 | SAG0368_RS0110785 or (WP_000905327.1 or SAG0368_RS0110925) | -
NTD2: 5-Nucleotidase (UMP) | H2O + UMP => phosphate + Uridine | cytosol | 3.1.3.5 | SAG0368_RS0101525 | -
PYNP2r: Pyrimidine-Nucleoside Phosphorylase (Uracil) | phosphate + Uridine <=> alpha-D-Ribose 1-phosphate + uracil | cytosol | 2.4.2.2, 2.4.2.3 | udp or SAG0368_RS0103565 or SAG0368_RS0104325 | -
NTD3: 5-Nucleotidase (dCMP) | dCMP + H2O => Deoxycytidine + phosphate | cytosol | 3.1.3.5, 3.1.3.89 | SAG0368_RS0101525 | -
DCYTD: Deoxycytidine Deaminase | Deoxycytidine + H2O + H+ => Deoxyuridine + Ammonium | cytosol | 3.5.4.5 | (WP_000526762.1 or SAG0368_RS0105420) or SAG0368_RS0105615 | -
NTD4: 5-Nucleotidase (CMP) | CMP + H2O => Cytidine + phosphate | cytosol | 3.1.3.5, 3.1.3.91 | SAG0368_RS0101525 | -
CYTD: Cytidine Deaminase | Cytidine + H2O + H+ => Ammonium + Uridine | cytosol | 3.5.4.5 | (SAG0368_RS0105420 or WP_000526762.1) or SAG0368_RS0105615 | -
NTD5: 5-Nucleotidase (dTMP) | dTMP + H2O => phosphate + Thymidine | cytosol | 3.1.3.35, 3.1.3.5, 3.1.3.89 | SAG0368_RS0101525 | -

Genes: ndk, SAG0368_RS0105420, WP_000526762.1, SAG0368_RS0105615, SAG0368_RS0108750, SAG0368_RS0110785, WP_000905327.1, SAG0368_RS0110925, SAG0368_RS0101525, udp, SAG0368_RS0103565, SAG0368_RS0104325